panAcinetobacter_haemolyticus (opencobra/cobratoolbox): Urea cycle
Organism: an organism or community that the file does not name
6 reactions and 6 genes.

1. N-acetylglutamate synthase (ACGS), EC 2.3.1.1
   Acetyl-CoA + L-glutamate → N-acetyl-L-glutamate(2-) + CoA + H+  (cytosol)
   Genes: 1217986.3.peg.2928 or 1217986.3.peg.3384

2. N-acetyl-g-glutamyl-phosphate reductase (AGPR), EC 1.2.1.38
   2-acetamido-5-oxopentanoate + NADP+ + phosphate ⇌ N-acetyl-L-gamma-glutamyl phosphate(3-) + H+ + NADPH  (cytosol)
   Genes: 1217986.3.peg.1877

3. L-Glutamate 5-Semialdehyde Dehydratase (Spontaneous) (G5SADs)
   L-Glutamate 5-semialdehyde → 1-Pyrroline-5-carboxylate + H2O + H+  (cytosol)
   Genes: unknown gene

4. L Citrulline N5 carbamoyldihydrolase (CITRH)
   L-citrulline + H2O + 2 H+ ⇌ CO2 + Ammonium + Ornithine  (cytosol)
   Genes: g.31235.CDS.2747

5. ornithine carbamoyltransferase (OCBT), EC 2.1.3.3
   Carbamoyl phosphate + Ornithine ⇌ L-citrulline + H+ + phosphate  (cytosol)
   Genes: g.31235.CDS.2287

6. Ornithine Decarboxylase (ORNDC), EC 4.1.1.17
   H+ + Ornithine → CO2 + Putrescine  (cytosol)
   Genes: g.31235.CDS.1515